Path2Models BMID000000142167: Phenylalanine, tyrosine and tryptophan biosynthesis
Organism: Crinalium epipsammum PCC 9333
29 reactions and 21 genes.
The model assigns no subsystems; reactions are grouped by the KEGG pathway of their KEGG reaction, so a group may be only a fragment of its pathway. Arrows are two-way because the pipeline did not curate directions.

- H2O + D-glyceraldehyde 3-phosphate + L-tryptophan zwitterion <-> L-serine + (1S,2R)-1-C-(indol-3-yl)glycerol 3-phosphate(2-) in the intracellular. L-serine hydro-lyase [adding 1-C-(indol-3-yl)glycerol 3-phosphate; L-tryptophan and glyceraldehyde-3-phosphate-forming] (EC 4.2.1.20), encoded by Cri9333_1472 or Cri9333_3505.
- indole + D-glyceraldehyde 3-phosphate <-> (1S,2R)-1-C-(indol-3-yl)glycerol 3-phosphate(2-) in the intracellular. (1S,2R)-1-C-(indol-3-yl)glycerol 3-phosphate D-glyceraldehyde-3-phosphate-lyase (EC 4.1.2.8, 4.2.1.20), encoded by Cri9333_3505.
- H(+) + 1-(2-carboxylatophenylamino)-1-deoxy-D-ribulose 5-phosphate(3-) <-> CO(2) + H2O + (1S,2R)-1-C-(indol-3-yl)glycerol 3-phosphate(2-) in the intracellular. 1-(2-Carboxyphenylamino)-1-deoxy-D-ribulose-5-phosphate carboxy-lyase(cyclizing) (EC 4.1.1.48), encoded by Cri9333_3574.
- H(+) + prephenate <-> CO(2) + H2O + keto-phenylpyruvate in the intracellular. prephenate hydro-lyase (decarboxylating; phenylpyruvate-forming) (EC 1.3.1.12, 4.2.1.51, 4.2.1.91), encoded by Cri9333_3025.
- H(+) + L-arogenate(1-) <-> CO(2) + H2O + L-phenylalanine in the intracellular. L-arogenate hydro-lyase (decarboxylating; L-phenylalanine-forming) (EC 4.2.1.51, 4.2.1.91), encoded by Cri9333_3025.
- CO(2) + NADPH + L-tyrosine zwitterion <-> NADP(+) + L-arogenate(1-) in the intracellular. L-arogenate:NADP+ oxidoreductase (EC 1.3.1.43, 1.3.1.78, 1.3.1.79), encoded by Cri9333_1775.
- NADH(2-) + CO(2) + L-tyrosine zwitterion <-> L-arogenate(1-) + NAD(+) in the intracellular. L-arogenate:NAD+ oxidoreductase (EC 1.3.1.43, 1.3.1.79), encoded by Cri9333_1775.
- H2O + NAD(+) + L-phenylalanine <-> H(+) + NADH(2-) + NH4(+) + keto-phenylpyruvate in the intracellular. L-phenylalanine:NAD+ oxidoreductase (deaminating) (EC 1.4.1.20, 1.4.1.9), encoded by Cri9333_0088 or Cri9333_0108 or Cri9333_2501.
- H(+) + NADH(2-) + 3-Dehydroshikimate <-> shikimate + NAD(+) in the intracellular. shikimate:NAD+ 3-oxidoreductase (EC 1.1.1.-, 1.1.1.25, 1.1.1.282), encoded by Cri9333_4675.
- H(+) + 3-phosphoshikimate + ADP <-> ATP + shikimate in the intracellular. ATP:shikimate 3-phosphotransferase (EC 2.7.1.71), encoded by Cri9333_2836.
- H(+) + NADPH + 3-Dehydroshikimate <-> NADP(+) + shikimate in the intracellular. Shikimate:NADP+ 3-oxidoreductase (EC 1.1.1.25, 1.1.1.282), encoded by Cri9333_4675.
- 3-Dehydroshikimate + pyrroloquinoline quinol(3-) <-> pyrroloquinoline quinone + shikimate in the intracellular. Shikimate:pyrroloquinoline-quinone 3-oxidoreductase (EC 1.1.5.8, 1.1.99.25), encoded by Cri9333_4675.
- H(+) + anthranilate + H2O + pyruvate <-> NH4(+) + chorismate(2-) in the intracellular. chorismate pyruvate-lyase (amino-accepting; anthranilate-forming) (EC 4.1.3.27), encoded by Cri9333_1827 or Cri9333_3436.
- chorismate(2-) + phosphate <-> 5-O-(1-carboxylatovinyl)-3-phosphonatoshikimate in the intracellular. 5-O-(1-Carboxyvinyl)-3-phosphoshikimate phosphate-lyase (chorismate-forming) (EC 4.2.3.5), encoded by Cri9333_1918.
- 3-phosphoshikimate + phosphoenolpyruvate <-> 5-O-(1-carboxylatovinyl)-3-phosphonatoshikimate + phosphate in the intracellular. Phosphoenolpyruvate:3-phosphoshikimate 5-O-(1-carboxyvinyl)-transferase (EC 2.5.1.19), encoded by Cri9333_3929.
- H(+) + anthranilate + pyruvate + L-glutamate <-> chorismate(2-) + L-glutamine zwitterion in the intracellular. Chorismate pyruvate-lyase (amino-accepting) (EC 4.1.3.27), encoded by Cri9333_1827 or Cri9333_3436.
- chorismate(2-) <-> prephenate in the intracellular. Chorismate pyruvatemutase (EC 5.4.99.5), encoded by Cri9333_2573.
- H2O + dioxygen + L-phenylalanine <-> NH4(+) + keto-phenylpyruvate + hydrogen peroxide in the intracellular. L-Phenylalanine:oxygen oxidoreductase (deaminating) (EC 1.4.3.2), encoded by Cri9333_0088 or Cri9333_0108 or Cri9333_2501.
- H(+) + H2O + dioxygen + L-tyrosine zwitterion <-> H(+) + NH4(+) + 3-(4-hydroxyphenyl)pyruvate + hydrogen peroxide in the intracellular. L-Tyrosine:oxygen oxidoreductase (deaminating) (EC 1.4.3.2), encoded by Cri9333_0088 or Cri9333_0108 or Cri9333_2501.
- 2-oxoglutarate + L-tyrosine zwitterion <-> 3-(4-hydroxyphenyl)pyruvate + L-glutamate in the intracellular. L-tyrosine:2-oxoglutarate aminotransferase (EC 2.6.1.1, 2.6.1.5, 2.6.1.57, 2.6.1.9), encoded by Cri9333_0088 or Cri9333_0108 or Cri9333_2501.
- pyruvate + L-tyrosine zwitterion <-> 3-(4-hydroxyphenyl)pyruvate + L-alanine zwitterion in the intracellular. L-tyrosine:pyruvate aminotransferase (EC 2.6.1.58), encoded by Cri9333_0088 or Cri9333_0108 or Cri9333_2501.
- pyruvate + L-phenylalanine <-> keto-phenylpyruvate + L-alanine zwitterion in the intracellular. L-phenylalanine:pyruvate aminotransferase (EC 2.6.1.58), encoded by Cri9333_0088 or Cri9333_0108 or Cri9333_2501.
- 2-oxoglutarate + L-phenylalanine <-> keto-phenylpyruvate + L-glutamate in the intracellular. L-Phenylalanine:2-oxoglutarate aminotransferase (EC 2.6.1.1, 2.6.1.24, 2.6.1.42, 2.6.1.5, 2.6.1.57, 2.6.1.58, 2.6.1.60, 2.6.1.7, 2.6.1.9), encoded by Cri9333_0108 or Cri9333_2501 or Cri9333_0088.
- H2O + L-tryptophan zwitterion <-> indole + L-serine in the intracellular. L-serine hydro-lyase (adding indole; L-tryptophan-forming) (EC 4.2.1.122, 4.2.1.20), encoded by Cri9333_1472 or Cri9333_3505.
- H2O + D-erythrose 4-phosphate(2-) + phosphoenolpyruvate <-> 7-phospho-2-dehydro-3-deoxy-D-arabino-heptonate + phosphate in the intracellular. Phosphoenolpyruvate:D-erythrose-4-phosphate C-(1-carboxyvinyl)transferase (phosphate hydrolysing, 2-carboxy-2-oxoethyl-forming) (EC 2.5.1.54, 4.1.2.15), encoded by Cri9333_0098.
- (-)-3-dehydroquinate + phosphate <-> 7-phospho-2-dehydro-3-deoxy-D-arabino-heptonate in the intracellular. 2-Dehydro-3-deoxy-D-arabino-heptonate 7-phosphate phosphate-lyase (cyclyzing) (EC 4.2.3.4, 4.6.1.3), encoded by Cri9333_1050 or Cri9333_2379.
- anthranilate + 5-phosphoribosyl diphosphate <-> diphosphate(3-) + N-(5-phosphonato-beta-D-ribosyl)anthranilate in the intracellular. N-(5-Phospho-D-ribosyl)anthranilate:pyrophosphate phosphoribosyl-transferase (EC 2.4.2.18), encoded by Cri9333_1858.
- N-(5-phosphonato-beta-D-ribosyl)anthranilate <-> 1-(2-carboxylatophenylamino)-1-deoxy-D-ribulose 5-phosphate(3-) in the intracellular. N-(5-Phospho-beta-D-ribosyl)anthranilate ketol-isomerase (EC 5.3.1.24), encoded by Cri9333_4410.
- H2O + 3-Dehydroshikimate <-> (-)-3-dehydroquinate in the intracellular. 3-Dehydroquinate hydro-lyase (EC 4.2.1.10), encoded by Cri9333_0132.

Genes: Cri9333_1472, Cri9333_3505, Cri9333_0088, Cri9333_0108, Cri9333_2501, Cri9333_0098, Cri9333_1918, Cri9333_3574, Cri9333_4410, Cri9333_1858, Cri9333_1827, Cri9333_3436, Cri9333_2573, Cri9333_3025, Cri9333_3929, Cri9333_2836, Cri9333_4675, Cri9333_0132, Cri9333_1050, Cri9333_2379, Cri9333_1775